Oxidative Phosphorylation (SMP0419924)

Organism: Bacteroides plebeius
Category: Metabolite Pathway / Metabolic
Propagated by homology from SMP0000936

Summary:
The process of oxidative phosphorylation involves multiple interactions of ubiquinone with succinic acid, resulting in a fumaric acid and ubiquinol. Ubiquinone interacts with succinic acid through a succinate:quinone oxidoreductase resulting in a fumaric acid an ubiquinol. This enzyme has various cofactors, ferroheme b, 2FE-2S, FAD, and 3Fe-4S iron-sulfur cluster. Then 2 ubiquinol interact with oxygen and 4 hydrogen ion through a cytochrome bd-I terminal oxidase resulting in a 4 hydrogen ion transferred into the periplasmic space, 2 water returned into the cytoplasm and 2 ubiquinone, which stay in the inner membrane. The ubiquinone interacts with succinic acid through a succinate:quinone oxidoreductase resulting in a fumaric acid an ubiquinol. Then 2 ubiquinol interacts with oxygen and 4 hydrogen ion through a cytochrome bd-II terminal oxidase resulting in a 4 hydrogen ion transferred into the periplasmic space, 2 water returned into the cytoplasm and 2 ubiquinone, which stay in the inner membrane. The ubiquinone interacts with succinic acid through a succinate:quinone oxidoreductase resulting in a fumaric acid an ubiquinol. The 2 ubiquinol interact with oxygen and 8 hydrogen ion through a cytochrome bo terminal oxidase resulting in a 8 hydrogen ion transferred into the periplasmic space, 2 water returned into the cytoplasm and 2 ubiquinone, which stays in the inner membrane. The ubiquinone then interacts with 5 hydrogen ion through a NADH dependent ubiquinone oxidoreductase I resulting in NAD, hydrogen ion released into the periplasmic space and an ubiquinol. The ubiquinol is then processed reacting with oxygen, and 4 hydrogen through a ion cytochrome bd-I terminal oxidase resulting in 4 hydrogen ions released into the periplasmic space, 2 water molecules into the cytoplasm and 2 ubiquinones. The ubiquinone then interacts with 5 hydrogen ion through a NADH dependent ubiquinone oxidoreductase I resulting in NAD, hydrogen ion released into the periplasmic space and an ubiquinol. The 2 ubiquinol interact with oxygen and 8 hydrogen ion through a cytochrome bo terminal oxidase resulting in a 8 hydrogen ion transferred into the periplasmic space, 2 water returned into the cytoplasm and 2 ubiquinone, which stays in the inner membrane.